One subsystem of MGYG000309618.gff (ParkinsonLab/ChickenGIT_modeling), a genome-scale metabolic model of an organism or community that the file does not name: 23 reactions and 2 genes.

- H2O + NADP + 2,5-Dioxopentanoate ⇌ 2 H+ + NADPH + 2-Oxoglutarate in the cytosol. 2,5-dioxopentanoate:NADP+ 5-oxidoreductase (EC 1.2.1.3, 1.1.1.70), encoded by MGYG000309618_13_11681_13096 or MGYG000309618_1_1378_86.
- H2O + NAD + Acetaldehyde → 2 H+ + NADH + Acetate in the cytosol. Acetaldehyde:NAD+ oxidoreductase (EC 1.2.1.3, 1.1.1.70), encoded by MGYG000309618_13_11681_13096 or MGYG000309618_1_1378_86.
- 2 H+ + NADH + beta-Alanine ⇌ H2O + NAD + 3-Aminopropanal in the cytosol. 3-aminopropanal:NAD+ oxidoreductase (EC 1.2.1.3, 1.1.1.70), encoded by MGYG000309618_13_11681_13096 or MGYG000309618_1_1378_86.
- H2O + NAD + D-Glyceraldehyde → 2 H+ + NADH + Glycerate in the cytosol. D-Glyceraldehyde:NAD+ oxidoreductase (EC 1.2.1.3, 1.1.1.70), encoded by MGYG000309618_13_11681_13096 or MGYG000309618_1_1378_86.
- H2O + NADP + 4-Aminobutanal → 2 H+ + NADPH + GABA in the cytosol. 4-Aminobutyraldehyde:NAD+ oxidoreductase (EC 1.2.1.3, 1.1.1.70), encoded by MGYG000309618_13_11681_13096 or MGYG000309618_1_1378_86.
- H2O + NAD + 4-Aminobutanal → 2 H+ + NADH + GABA in the cytosol. 4-aminobutanal:NAD+ 1-oxidoreductase (EC 1.2.1.3, 1.1.1.70), encoded by MGYG000309618_13_11681_13096 or MGYG000309618_1_1378_86.
- H2O + NAD + Indoleacetaldehyde ⇌ 2 H+ + NADH + Indoleacetate in the cytosol. Indole-3-acetaldehyde:NAD+ oxidoreductase (EC 1.2.1.3, 1.1.1.70), encoded by MGYG000309618_13_11681_13096 or MGYG000309618_1_1378_86.
- H2O + NAD + 2-Propyn-1-al ⇌ 2 H+ + NADH + Propynoate in the cytosol. 2-Propyn-1-al:NAD+ oxidoreductase (EC 1.2.1.3, 1.1.1.70), encoded by MGYG000309618_13_11681_13096 or MGYG000309618_1_1378_86.
- 2 H2O + NAD + Glucurone → 3 H+ + NADH + D-Glucarate in the cytosol. D-Glucuronolactone:NAD+ oxidoreductase (EC 1.2.1.3, 1.1.1.70), encoded by MGYG000309618_13_11681_13096 or MGYG000309618_1_1378_86.
- H2O + NAD + 4-Trimethylammoniobutanal ⇌ 2 H+ + NADH + gamma-butyrobetaine in the cytosol. 4-Trimethylammoniobutanal:NAD+ 1-oxidoreductase (EC 1.2.1.3, 1.1.1.70), encoded by MGYG000309618_13_11681_13096 or MGYG000309618_1_1378_86.
- H2O + NAD + Protocatechuatealdehyde ⇌ 2 H+ + NADH + Homoprotocatechuate in the cytosol. 3,4-Dihydroxyphenylacetaldehyde:NAD+ oxidoreductase (EC 1.2.1.3, 1.1.1.70), encoded by MGYG000309618_13_11681_13096 or MGYG000309618_1_1378_86.
- H2O + NAD + 3-Oxo-2-methylpropanoate ⇌ 2 H+ + NADH + Methylmalonate in the cytosol. (S)-Methylmalonate semialdehyde:NAD+ oxidoreductase (EC 1.2.1.3, 1.1.1.70), encoded by MGYG000309618_13_11681_13096 or MGYG000309618_1_1378_86.
- H2O + NAD + Imidazole acetaldehyde ⇌ 2 H+ + NADH + 4-Imidazoleacetate in the cytosol. Imidazole acetaldehyde:NAD+ oxidoreductase (EC 1.2.1.3, 1.1.1.70), encoded by MGYG000309618_13_11681_13096 or MGYG000309618_1_1378_86.
- H2O + NAD + 3alpha,7alpha-Dihydroxy-5beta-cholestan-26-al ⇌ 2 H+ + NADH + 3alpha,7alpha-Dihydroxy-5beta-cholestanate in the cytosol. 3alpha,7alpha-Dihydroxy-5beta-cholestan-26-al:NAD+ oxidoreductase (EC 1.2.1.3, 1.1.1.70), encoded by MGYG000309618_13_11681_13096 or MGYG000309618_1_1378_86.
- H2O + NAD + 3,4-Dihydroxymandelaldehyde ⇌ 2 H+ + NADH + Dihydroxymandelic acid in the cytosol. 3,4-Dihydroxymandelaldehyde:NAD+ oxidoreductase (EC 1.2.1.3, 1.1.1.70), encoded by MGYG000309618_13_11681_13096 or MGYG000309618_1_1378_86.
- H2O + NAD + 3-Methoxy-4-hydroxyphenylglycolaldehyde ⇌ 2 H+ + NADH + Vanillylmandelic acid in the cytosol. 3-Methoxy-4-hydroxyphenylglycolaldehyde:NAD+ oxidoreductase (EC 1.2.1.3, 1.1.1.70), encoded by MGYG000309618_13_11681_13096 or MGYG000309618_1_1378_86.
- H2O + NAD + 5-Hydroxyindoleacetaldehyde ⇌ 2 H+ + NADH + 5-Hydroxyindoleacetate in the cytosol. 5-Hydroxyindoleacetaldehyde:NAD+ oxidoreductase (EC 1.2.1.3, 1.1.1.70), encoded by MGYG000309618_13_11681_13096 or MGYG000309618_1_1378_86.
- H2O + NAD + N4-Acetylaminobutanal ⇌ 2 H+ + NADH + 4-Acetamidobutanoate in the cytosol. N4-Acetylaminobutanal:NAD+ oxidoreductase (EC 1.2.1.3, 1.1.1.70), encoded by MGYG000309618_13_11681_13096 or MGYG000309618_1_1378_86.
- H2O + NAD + 2-Chloroethanal ⇌ 2 H+ + NADH + Chloroacetic acid in the cytosol. Chloroacetaldehyde:NAD+ oxidoreductase (EC 1.2.1.3, 1.1.1.70), encoded by MGYG000309618_13_11681_13096 or MGYG000309618_1_1378_86.
- H2O + NAD + Perillaldehyde ⇌ 2 H+ + NADH + Perillic acid in the cytosol. Aldehyde:NAD+ oxidoreductase (EC 1.2.1.3, 1.1.1.70), encoded by MGYG000309618_13_11681_13096 or MGYG000309618_1_1378_86.
- H2O + NAD + octanal ⇌ 2 H+ + NADH + octanoate in the cytosol. 1-octanal dehydrogenase (NAD+) (EC 1.2.1.3, 1.1.1.70), encoded by MGYG000309618_13_11681_13096 or MGYG000309618_1_1378_86.
- H2O + NAD + 1-Octanal ⇌ 2 H+ + NADH + octanoate in the cytosol. fatty aldehyde dehydrogenase (EC 1.2.1.3, 1.1.1.70), encoded by MGYG000309618_13_11681_13096 or MGYG000309618_1_1378_86.
- H2O + NAD + 3-Butyn-1-al ⇌ 2 H+ + NADH + 3-Butynoate in the cytosol. 3-Butyn-1-al:NAD+ oxidoreductase (EC 1.2.1.3, 1.1.1.70), encoded by MGYG000309618_13_11681_13096 or MGYG000309618_1_1378_86.

Subsystem: hypotaurine degradation